One subsystem of agita_genomic (mishakula-group/Dechloromonas_agitata_GSM), a genome-scale metabolic model of an organism or community that the file does not name: 5 reactions and 1 gene.

1. N-Carbamoyl-beta-alanine amidohydrolase, EC 3.5.1.6
   H2O-c0 + 2 H+-c0 + 3-Ureidopropanoate-c0 → CO2-c0 + NH3-c0 + beta-Alanine-c0  (cytosol)
   Genes: NZ_KI912532_1_1831472_1832281

2. 3-Ureidoisobutyrate amidohydrolase, EC 3.5.1.6
   H2O-c0 + 2 H+-c0 + 3-Ureidoisobutyrate-c0 → CO2-c0 + NH3-c0 + 3-Aminoisobutanoate  (cytosol)
   Genes: NZ_KI912532_1_1831472_1832281

3. alpha-fluoro-beta-ureidopropionic acid amidohydrolase, EC 3.5.1.6
   H2O-c0 + 2 H+-c0 + 2-Fluoro-3-ureidopropionic acid-c0 → CO2-c0 + NH3-c0 + alpha-Fluoro-beta-alanine-c0  (cytosol)
   Genes: NZ_KI912532_1_1831472_1832281

4. 3-Ureidoisobutyrate amidohydrolase, EC 3.5.1.6
   H2O-c0 + 2 H+-c0 + 3-Ureidoisobutyrate-c0 → CO2-c0 + NH3-c0 + D-3-Amino-isobutanoate-c0  (cytosol)
   Genes: NZ_KI912532_1_1831472_1832281

5. 3-Ureidoisobutyrate amidohydrolase, EC 3.5.1.6
   H2O-c0 + 2 H+-c0 + 3-Ureidoisobutyrate-c0 → CO2-c0 + NH3-c0 + L-3-Amino-isobutyrate  (cytosol)
   Genes: NZ_KI912532_1_1831472_1832281

Subsystem: thymine degradation